PEP-dependent transporter in an organism or community that the file does not name
Subsystem of GCF_002814255.1 (pascalaldo/bigg_models_data), a genome-scale metabolic model of an organism or community that the file does not name. It holds 6 reactions and 23 genes.
The model file names no subsystems; reactions are grouped by the subsystem or pathway that their identifiers have in BiGG, VMH, KEGG or MetaCyc, so a group may be only a fragment of its pathway.

reaction | equation | compartment | EC | gene rule | PMID
CELLBpts_2 | Cellobiose [extracellular space] + 2 H+ [cytosol] + Phosphoenolpyruvate [cytosol] -> Cellobiose 6 phosphate C12H21O14P [cytosol] + Pyruvate [cytosol] | several | - | CLOINNGCF_002814255_09300 or CLOINNGCF_002814255_16625 or (CLOINNGCF_002814255_09700 and CLOINNGCF_002814255_09705 and CLOINNGCF_002814255_09710) or (CLOINNGCF_002814255_11625 and CLOINNGCF_002814255_16620 and CLOINNGCF_002814255_16625) or (CLOINNGCF_002814255_13670 and CLOINNGCF_002814255_16525 and CLOINNGCF_002814255_16565) | -
DACHpts | Diacetylchitobiose [extracellular space] + Phosphoenolpyruvate [cytosol] -> Diacetylchitobiose-6-phosphate [cytosol] + Pyruvate [cytosol] | several | - | CLOINNGCF_002814255_06370 and CLOINNGCF_002814255_06375 and CLOINNGCF_002814255_06380 | -
FUCpts | L-fuculose [extracellular space] + Phosphoenolpyruvate [cytosol] -> L-Fuculose 1-phosphate [cytosol] + Pyruvate [cytosol] | several | - | - | -
GLCADpts | Alpha D-glucose [extracellular space] + Phosphoenolpyruvate [cytosol] -> Alpha-D-glucose 6 phosphate [cytosol] + Pyruvate [cytosol] | several | - | CLOINNGCF_002814255_12965 or CLOINNGCF_002814255_12980 or CLOINNGCF_002814255_14455 or CLOINNGCF_002814255_16265 or (CLOINNGCF_002814255_12980 and CLOINNGCF_002814255_14445) | -
D-sorbitol transport via PEP:Pyr PTS | Phosphoenolpyruvate [cytosol] + D-Sorbitol [extracellular space] -> Pyruvate [cytosol] + D-Sorbitol 6-phosphate [cytosol] | several | - | CLOINNGCF_002814255_17155 or CLOINNGCF_002814255_17185 or (CLOINNGCF_002814255_12320 and CLOINNGCF_002814255_19935) | -
TGTpts | Phosphoenolpyruvate [cytosol] + Tagatose [extracellular space] -> Pyruvate [cytosol] + D-Tagatose 6-phosphate [cytosol] | several | - | CLOINNGCF_002814255_19205 | -